A KEGG organism pathway
Organism: Yersinia pestis A1122 (Prokaryotes > Bacteria > Enterobacteria > Yersinia)
Derived from the reference map by orthology, which does not show that the pathway is active here.

## Reaction sequence 1
Step 1: Pyruvate => (S)-2-Acetolactate. (S)-2-Acetolactate + CO2 <=> 2 Pyruvate (R00226, EC 2.2.1.6). Catalysed by acetolactate synthase I/II/III large subunit: A1122_02380, A1122_06310, A1122_14675; acetolactate synthase I/III small subunit: ilvH (A1122_02375), A1122_14670; acetolactate synthase II small subunit: ilvM (A1122_06315).
Step 2: (S)-2-Acetolactate <=> 3-Hydroxy-3-methyl-2-oxobutanoic acid (R05071, EC 1.1.1.86). Catalysed by ketol-acid reductoisomerase: A1122_06370.
Step 3: 3-Hydroxy-3-methyl-2-oxobutanoic acid <=> (R)-2,3-Dihydroxy-3-methylbutanoate. (R)-2,3-Dihydroxy-3-methylbutanoate + NADP+ <=> 3-Hydroxy-3-methyl-2-oxobutanoic acid + NADPH + H+ (R04440, EC 1.1.1.86). Catalysed by ketol-acid reductoisomerase: A1122_06370.
- Alternative to steps 2-3: (S)-2-Acetolactate => (R)-2,3-Dihydroxy-3-methylbutanoate. (R)-2,3-Dihydroxy-3-methylbutanoate + NADP+ <=> (S)-2-Acetolactate + NADPH + H+ (R04439, EC 1.1.1.86). Catalysed by ketol-acid reductoisomerase: A1122_06370.
Step 4: (R)-2,3-Dihydroxy-3-methylbutanoate => 3-Methyl-2-oxobutanoic acid. (R)-2,3-Dihydroxy-3-methylbutanoate <=> 3-Methyl-2-oxobutanoic acid + H2O (R04441, EC 4.2.1.9). Catalysed by dihydroxy-acid dehydratase: A1122_06325.
Step 5: 3-Methyl-2-oxobutanoic acid => L-Valine. L-Valine + 2-Oxoglutarate <=> 3-Methyl-2-oxobutanoic acid + L-Glutamate (R01214, EC 2.6.1.42). Catalysed by branched-chain amino acid aminotransferase: A1122_06320.
Step 6: New starting compound: 2-Oxobutanoate => (S)-2-Aceto-2-hydroxybutanoate. Pyruvate + 2-Oxobutanoate <=> (S)-2-Aceto-2-hydroxybutanoate + CO2 (R08648, EC 2.2.1.6). Catalysed by acetolactate synthase I/II/III large subunit: A1122_02380, A1122_06310, A1122_14675; acetolactate synthase I/III small subunit: ilvH, A1122_14670; acetolactate synthase II small subunit: ilvM.
Step 7: (S)-2-Aceto-2-hydroxybutanoate <=> (R)-3-Hydroxy-3-methyl-2-oxopentanoate (R05069, EC 1.1.1.86). Catalysed by ketol-acid reductoisomerase: A1122_06370.
Step 8: (R)-3-Hydroxy-3-methyl-2-oxopentanoate <=> (R)-2,3-Dihydroxy-3-methylpentanoate. (R)-2,3-Dihydroxy-3-methylpentanoate + NADP+ <=> (R)-3-Hydroxy-3-methyl-2-oxopentanoate + NADPH + H+ (R05068, EC 1.1.1.86). Catalysed by ketol-acid reductoisomerase: A1122_06370.
Step 9: (R)-2,3-Dihydroxy-3-methylpentanoate => (S)-3-Methyl-2-oxopentanoic acid. (R)-2,3-Dihydroxy-3-methylpentanoate <=> (S)-3-Methyl-2-oxopentanoic acid + H2O (R05070, EC 4.2.1.9). Catalysed by dihydroxy-acid dehydratase: A1122_06325.
Step 10: (S)-3-Methyl-2-oxopentanoic acid => L-Isoleucine. L-Isoleucine + 2-Oxoglutarate <=> (S)-3-Methyl-2-oxopentanoic acid + L-Glutamate (R02199, EC 2.6.1.42). Catalysed by branched-chain amino acid aminotransferase: A1122_06320.

## Reaction sequence 2
Step 1: 3-Methyl-2-oxobutanoic acid + Acetyl-CoA => alpha-Isopropylmalate. alpha-Isopropylmalate + CoA <=> Acetyl-CoA + 3-Methyl-2-oxobutanoic acid + H2O (R01213, EC 2.3.3.13). Catalysed by 2-isopropylmalate synthase: A1122_02410.
Step 2: alpha-Isopropylmalate <=> (2R,3S)-3-Isopropylmalate. alpha-Isopropylmalate <=> 2-Isopropylmaleate + H2O (R03968, EC 4.2.1.33). Catalysed by 3-isopropylmalate/(R)-2-methylmalate dehydratase large subunit: A1122_02420; 3-isopropylmalate/(R)-2-methylmalate dehydratase small subunit: leuD (A1122_02425). Then: (2R,3S)-3-Isopropylmalate <=> 2-Isopropylmaleate + H2O (R04001, EC 4.2.1.33). Catalysed by 3-isopropylmalate/(R)-2-methylmalate dehydratase large subunit: A1122_02420; 3-isopropylmalate/(R)-2-methylmalate dehydratase small subunit: leuD.
Step 3: (2R,3S)-3-Isopropylmalate => 4-Methyl-2-oxopentanoate. (2R,3S)-3-Isopropylmalate + NAD+ <=> (2S)-2-Isopropyl-3-oxosuccinate + NADH + H+ (R04426, EC 1.1.1.85). Catalysed by 3-isopropylmalate dehydrogenase: A1122_02415. Then: 4-Methyl-2-oxopentanoate + CO2 <=> (2S)-2-Isopropyl-3-oxosuccinate (R01652). Non-enzymatic.

## Reaction sequence 3 (genes listed for only part of it)
Step 1: Pyruvate => (R)-2-Methylmalate. Reaction R07399. No gene is listed for this step.
Step 2: (R)-2-Methylmalate => 2-Methylmaleate. (R)-2-Methylmalate <=> 2-Methylmaleate + H2O (R03896, EC 4.2.1.35). Catalysed by 3-isopropylmalate/(R)-2-methylmalate dehydratase large subunit: A1122_02420; 3-isopropylmalate/(R)-2-methylmalate dehydratase small subunit: leuD.
Step 3: 2-Methylmaleate => D-erythro-3-Methylmalate. 2-Methylmaleate + H2O <=> D-erythro-3-Methylmalate (R03898, EC 4.2.1.35). Catalysed by 3-isopropylmalate/(R)-2-methylmalate dehydratase large subunit: A1122_02420; 3-isopropylmalate/(R)-2-methylmalate dehydratase small subunit: leuD.
Step 4: D-erythro-3-Methylmalate => 2-Oxobutanoate. 2-Oxobutanoate + CO2 + NADH + H+ <=> D-erythro-3-Methylmalate + NAD+ (R00994, EC 1.1.1.85). Catalysed by 3-isopropylmalate dehydrogenase: A1122_02415.

## Further reactions
- L-Threonine => 2-Oxobutanoate. L-Threonine <=> 2-Oxobutanoate + Ammonia (R00996, EC 4.3.1.19). Catalysed by threonine dehydratase: A1122_06330, A1122_05375.
- 3-Methyl-2-oxobutanoic acid <=> L-Valine. L-Valine + Pyruvate <=> 3-Methyl-2-oxobutanoic acid + L-Alanine (R01215, EC 2.6.1.66). Catalysed by valine--pyruvate aminotransferase: avtA (A1122_05410); alanine-synthesizing transaminase: A1122_13325.
- L-Leucine <=> 4-Methyl-2-oxopentanoate. L-Leucine + 2-Oxoglutarate <=> 4-Methyl-2-oxopentanoate + L-Glutamate (R01090, EC 2.6.1.42). Catalysed by branched-chain amino acid aminotransferase: A1122_06320.

The pathway described above: Valine, leucine and isoleucine biosynthesis - Yersinia pestis A1122
KEGG pathway ypt00290
Class: Metabolism > Amino acid metabolism

## Modules complete in this genome
- Valine/isoleucine biosynthesis, pyruvate => valine / 2-oxobutanoate => isoleucine (M00019)
- Isoleucine biosynthesis, threonine => 2-oxobutanoate => isoleucine (M00570)
- Leucine biosynthesis, 2-oxoisovalerate => 2-oxoisocaproate (M00432)
